resolvin D biosynthesis in an organism or community that the file does not name
Subsystem of iHsaEC21_clean (MSBIDynamics/HMPV-Host-VBOF), a genome-scale metabolic model of an organism or community that the file does not name. It holds 5 reactions and 2 genes.
The model file names no subsystems; reactions are grouped by the subsystem or pathway that their identifiers have in BiGG, VMH, KEGG or MetaCyc, so a group may be only a fragment of its pathway.

reaction | equation | compartment | EC | gene rule | PMID
RXN66-512 | (17S)-hydroxydocosahexaenoate + oxygen <-> (4S,17S)-17-hydroxy-4-hydroperoxydocosahexaenoate | CCO-CYTOSOL | 1.13.11.34 | ALOX5 [HS00336] | -
RXN66-513 | (4S,17S)-17-hydroxy-4-hydroperoxydocosahexaenoate <-> 4(5)-epoxy-17S-hydroxy-docosahexaenoate + H2O | CCO-CYTOSOL | 1.13.11.34 | ALOX5 [HS00336] | -
RXN66-511 | (17S)-hydroxydocosahexaenoate + oxygen <-> (7S,17S)-17-hydroxy-7-hydroperoxydocosahexaenoate | CCO-CYTOSOL | 1.13.11.34 | ALOX5 [HS00336] | -
RXN66-514 | (7S,17S)-17-hydroxy-7-hydroperoxydocosahexaenoate <-> 7,8-epoxy-17S-hydroxy-docosahexaenoate + H2O | CCO-CYTOSOL | 1.13.11.34 | ALOX5 [HS00336] | -
RXN66-510 | (4Z,7Z,10Z,13Z,16Z,19Z)-docosahexaenoate + oxygen <-> 17S-hydroperoxydocosahexaenoate | CCO-CYTOSOL | 1.13.11.- | ALOX15 [HS08621] | -